# Cardiolipin Biosynthesis CL(20:5(5Z,8Z,11Z,14Z,17Z)/18:2(9Z,12Z)/20:2(11Z,14Z)/18:2(9Z,12Z)) (SMP0325167)

Organism: Mus musculus
Category: Metabolite Pathway / Metabolic

## Summary
Cardiolipin (CL) is an important component of the inner mitochondrial membrane where it constitutes about 20% of the total lipid composition. It is essential for the optimal function of numerous enzymes that are involved in mitochondrial energy metabolism (Wikipedia). Cardiolipin biosynthesis occurs mainly in the mitochondria, but there also exists an alternative synthesis route for CDP-diacylglycerol that takes place in the endoplasmic reticulum. This second route may supplement this pathway. All membrane-localized enzymes are coloured dark green in the image. First, dihydroxyacetone phosphate (or glycerone phosphate) from glycolysis is used by the cytosolic enzyme glycerol-3-phosphate dehydrogenase [NAD(+)] to synthesize sn-glycerol 3-phosphate. Second, the mitochondrial outer membrane enzyme glycerol-3-phosphate acyltransferase esterifies an acyl-group to the sn-1 position of sn-glycerol 3-phosphate to form 1-acyl-sn-glycerol 3-phosphate (lysophosphatidic acid or LPA). Third, the enzyme 1-acyl-sn-glycerol-3-phosphate acyltransferase converts LPA into phosphatidic acid (PA or 1,2-diacyl-sn-glycerol 3-phosphate) by esterifying an acyl-group to the sn-2 position of the glycerol backbone. PA is then transferred to the inner mitochondrial membrane to continue cardiolipin synthesis. Fourth, magnesium-dependent phosphatidate cytidylyltransferase catalyzes the conversion of PA into CDP-diacylglycerol. Fifth, CDP-diacylglycerol--glycerol-3-phosphate 3-phosphatidyltransferase synthesizes phosphatidylglycerophosphate (PGP). Sixth, phosphatidylglycerophosphatase and protein-tyrosine phosphatase dephosphorylates PGP to form phosphatidylglycerol (PG). Last, cardiolipin synthase catalyzes the synthesis of cardiolipin by transferring a phosphatidyl group from a second CDP-diacylglycerol to PG. It requires a divalent metal cation cofactor.

## References
PMID 3027100, PMID 3755721, PMID 3015943, PMID 1721057, PMID 16682971, PMID 16141072